Glyoxylate and dicarboxylate metabolism in an organism or community that the file does not name
Subsystem of ModelinRefCondition_ctp_c (bgoli/cbmpy-dev), a genome-scale metabolic model of an organism or community that the file does not name. It holds 5 reactions.
The model file names no subsystems; reactions are grouped by the subsystem or pathway that their identifiers have in BiGG, VMH, KEGG or MetaCyc, so a group may be only a fragment of its pathway.

1. 2-dehydro-3-deoxy-phosphogluconate aldolase (DDPGA), EC 4.1.3.16, 4.1.3.42
   4-Hydroxy-2-oxoglutarate ⇌ Pyruvate + Glyoxylate  (cytosol)

2. serine-glyoxilate aminotransferase (SPT_syn), EC 2.6.1.45
   Glyoxylate + L-Serine ⇌ Glycine + Hydroxypyruvate  (cytosol)

3. glyoxylate dehydrogenase (GLXO3r), EC 1.2.3.5
   O2 + H2O + Glyoxylate ⇌ H+ + Hydrogen peroxide + Oxalate  (cytosol)

4. Glycolate oxidase (GLYCTO1), EC 1.1.3.15
   O2 + Glycolate → Hydrogen peroxide + Glyoxylate  (cytosol)

5. Formate Dehydrogenase (ferrocytochrome c6) (periplasm) (FDH6pp)
   2 Ferricytochrome c6 [periplasm] + Formate [cytosol] → H+ [cytosol] + CO2 [cytosol] + 2 Ferrocytochrome c6 [periplasm]